Streptomycin biosynthesis in Limosilactobacillus coleohominis DSM 14060
Subsystem of Lactobacillus coleohominis DSM 14060 (Tjmoutinho/Lactobacillus), a genome-scale metabolic model of Limosilactobacillus coleohominis DSM 14060. It holds 7 reactions and 13 genes.
The model file names no subsystems; reactions are grouped by the subsystem or pathway that their identifiers have in BiGG, VMH, KEGG or MetaCyc, so a group may be only a fragment of its pathway.

1. dTTP:alpha-D-glucose-1-phosphate thymidylyltransferase (rxn01675_c), EC 2.7.7.24
   Glucose-1-phosphate + TTP <=> PPi + dTDPglucose  (cytosol)
   Genes: 887896_._3_._peg_._579

2. dTDPglucose 4,6-hydro-lyase (rxn01997_c), EC 4.2.1.46
   dTDPglucose => H2O + dTDP-4-oxo-6-deoxy-D-glucose  (cytosol)
   Genes: 887896_._3_._peg_._577

3. dTDP-4-dehydro-6-deoxy-D-glucose 3,5-epimerase (rxn02000_c), EC 5.1.3.13
   dTDP-4-oxo-6-deoxy-D-glucose <=> dTDP-4-oxo-L-rhamnose  (cytosol)
   Genes: 887896_._3_._peg_._578

4. dTDP-6-deoxy-L-mannose:NADP+ 4-oxidoreductase (rxn02003_c), EC 1.1.1.133
   NADP + dTDP-rhamnose <=> NADPH + H+ + dTDP-4-oxo-L-rhamnose  (cytosol)
   Genes: 887896_._3_._peg_._576 or 887896_._3_._peg_._576

5. 1D-myo-Inositol 3-phosphate phosphohydrolase (rxn00883_c), EC 3.1.3.25
   H2O + Inositol 3-phosphate => Phosphate + L-Inositol  (cytosol)
   Genes: 887896_._3_._peg_._1181

6. ATP:streptomycin 6-phosphotransferase (rxn01593_c), EC 2.7.1.72
   ATP + Streptomycin <=> ADP + Streptomycin 6-phosphate  (cytosol)
   Genes: 887896_._3_._peg_._1448 or 887896_._3_._peg_._1449 or 887896_._3_._peg_._202 or 887896_._3_._peg_._203 or 887896_._3_._peg_._204 or 887896_._3_._peg_._2476

7. ATP:D-glucose 6-phosphotransferase (rxn00216_c), EC 2.7.1.1, 2.7.1.2
   ATP + D-Glucose <=> ADP + H+ + D-glucose-6-phosphate  (cytosol)
   Genes: 887896_._3_._peg_._1104 or 887896_._3_._peg_._2717